Pathway: Biosynthesis of various plant secondary metabolites - Lysinibacillus sp. YS11
KEGG pathway lys00999
Organism: Lysinibacillus sp. YS11 (Prokaryotes > Bacteria > Bacilli > Lysinibacillus)
The steps and any description are KEGG's general ones. This genome's genes are matched to them by orthology.
Class: Metabolism > Biosynthesis of other secondary metabolites

Reactions:
L-Methionine => S-Adenosyl-L-methionine. Orthophosphate + Diphosphate + S-Adenosyl-L-methionine <=> ATP + L-Methionine + H2O (R00177, EC 2.5.1.6). Catalysed by S-adenosylmethionine synthetase: LBYS11_17475.
3-Dehydroshikimate => 3,5-Dehydroshikimate. 3-Dehydroshikimate + NADP+ <=> 3,5-Dehydroshikimate + NADPH + H+ (R12885, EC 1.1.1.25). Catalysed by shikimate dehydrogenase: aroE (LBYS11_15255).
